Phenylalanine, tyrosine and tryptophan biosynthesis in Hallella multisaccharivorax DSM 17128
Subsystem of 688246.3 (emmamglass/ProbioticsAndWomensHealth), a genome-scale metabolic model of Hallella multisaccharivorax DSM 17128. It holds 19 reactions and 23 genes.
The model file names no subsystems; reactions are grouped by the subsystem or pathway that their identifiers have in BiGG, VMH, KEGG or MetaCyc, so a group may be only a fragment of its pathway.
The model names genes by KEGG entries, such as mdv:C5Q96_00430. These are probably homologs, not this organism's own genes.

reaction | equation | compartment | EC | gene rule | PMID
rxn37694_c: L-arogenate:2-oxoglutarate aminotransferase | Pretyrosine + Oxaloacetate <=> Prephenate + L-Aspartate | cytosol | 2.6.1.57, 2.6.1.78 | mdv:C5Q96_00430 | -
rxn33346_c: Prephenate Dehydratase | H+ + Prephenate => H2O + CO2 + Phenylpyruvate | cytosol | 4.2.1.51, 4.2.1.91 | alq:C7Y71_000395 or pdt:Prede_0825 | -
rxn33078_c: Prephenate Dehydrogenase | NAD + Prephenate => NADH + CO2 + p-hydroxyphenylpyruvate | cytosol | 1.3.1.12 | pdn:HMPREF9137_1472 | -
rxn27110_c: Shikimate 5-Dehydrogenase | Shikimate + NADP <=> 3-Dehydroshikimate + NADPH + H+ | cytosol | 1.1.1.25, 1.1.1.282 | pdt:Prede_0628 or ptp:RCA23_c30470 | -
rxn30580_c: 3-DEHYDROQUINATE-DEHYDRATASE-RXN | 5-Dehydroquinate <=> H2O + 3-Dehydroshikimate | cytosol | 4.2.1.10 | pdt:Prede_1333 | -
rxn19253_c: L-Arogenate hydro-lyase (decarboxylating) | H+ + Pretyrosine => H2O + CO2 + L-Phenylalanine | cytosol | 4.2.1.51, 4.2.1.91 | alq:C7Y71_000395 or pdt:Prede_0825 | -
rxn38710_c: ATP:shikimate 3-phosphotransferase | ATP + Shikimate <=> ADP + H+ + 3-phosphoshikimate | cytosol | 2.7.1.71 | pdt:Prede_0027 | -
rxn33166_c: 3-Phosphoshikimate 1-Carboxyvinyltransferase | Phosphoenolpyruvate + 3-phosphoshikimate => 5-O--1-Carboxyvinyl-3-phosphoshikimate + Phosphate | cytosol | 2.5.1.19 | pdt:Prede_0378 or een:BBD30_05545 | -
rxn32460_c: Chorismate Synthase | 5-O--1-Carboxyvinyl-3-phosphoshikimate => Phosphate + Chorismate | cytosol | 4.2.3.5 | pdt:Prede_0861 | -
rxn38043_c: ANS | L-Glutamine + Chorismate => Anthranilate + Pyruvate + L-Glutamate + H+ | cytosol | 4.1.3.27 | pdt:Prede_2062 or pru:PRU_1456 | -
rxn38274_c: ANPRT | PRPP + Anthranilate => N-5-phosphoribosyl-anthranilate + PPi + H+ | cytosol | 2.4.2.18 | daa:AKL17_1428 or pdt:Prede_2067 | -
rxn28082_c: Pra Isomerase | N-5-phosphoribosyl-anthranilate <=> 1-(2-carboxyphenylamino)-1-deoxyribulose 5-phosphate | cytosol | 5.3.1.24 | pdt:Prede_2065 | -
rxn33706_c: 1-(2-Carboxyphenylamino)-1-deoxy-D-ribulose-5-phosphate | 1-(2-carboxyphenylamino)-1-deoxyribulose 5-phosphate + H+ => H2O + CO2 + Indoleglycerol phosphate | cytosol | 4.1.1.48 | pdt:Prede_2066 or dey:HYN24_12705 | -
rxn33281_c: (1S,2R)-1-C-(Indol-3-Yl)Glycerol 3-Phosphate D-Glyceraldehyde-3-Phosphate-Lyase | Indoleglycerol phosphate <=> Glyceraldehyde3-phosphate + indol | cytosol | 4.1.2.8, 4.2.1.20 | pdt:Prede_0429 or pru:PRU_1454 or pru:PRU_1460 | -
rxn30979_c: L-Serine hydro-lyase (adding indoleglycerol-phosphate) | L-Serine + indol => L-Tryptophan + H2O | cytosol | 4.2.1.122, 4.2.1.20 | pdt:Prede_0429 or pru:PRU_1454 or pru:PRU_1460 | -
rxn32242_c: Chorismate Pyruvate-Lyase (Amino-Accepting; Anthranilate-Forming) | NH3 + Chorismate => H2O + Pyruvate + H+ + Anthranilate | cytosol | 4.1.3.27 | pdt:Prede_2062 or pru:PRU_1456 | -
rxn33299_c: Chorismate Mutase | Chorismate => Prephenate | cytosol | 5.4.99.5 | pdn:HMPREF9137_1472 or poc:NCTC13071_01271 | -
rxn01332_c: Phosphoenolpyruvate:D-Erythrose-4-Phosphate C-(1-Carboxyvinyl)Transferase (Phosphate Hydrolysing, 2-Carboxy-2-Oxoethyl-Forming) | H2O + Phosphoenolpyruvate + D-Erythrose4-phosphate => DAHP + Phosphate | cytosol | 2.5.1.54, 4.1.2.15 | - | -
rxn32559_c: 3-Dehydroquinate-Synthase-Rxn.D | DAHP => 5-Dehydroquinate + Phosphate | cytosol | 4.2.3.4 | pdt:Prede_1593 | -